AGORA2 Escherichia coli DEC9B: Starch and sucrose metabolism
Organism: Escherichia coli DEC9B
27 reactions and 34 genes.

- cellobiose + Water => 2 D-glucose in the cytosol. 1,4-beta-D-Glucan glucohydrolase (EC 3.2.1.21), encoded by WP_000871517.1. MetaNetX MNXR6106.
- Water + alpha-Methyl-D-glucoside <=> D-glucose + methanol in the cytosol. beta-glucosidase (methyl-alpha-D-glucoside) (EC 3.2.1.21), encoded by WP_000871517.1. MetaNetX MNXR94312.
- Water + beta-Methylglucoside <=> D-glucose + methanol in the cytosol. beta-glucosidase (EC 3.2.1.21), encoded by WP_000871517.1. MetaNetX MNXR94313.
- Maltose + hydrogenphosphate <=> beta D-Glucose 1-phosphate + D-glucose in the cytosol. Maltose phosphorylase (EC 2.4.1.8), encoded by BD08_RS17330 and BD08_RS17330. MetaNetX MNXR93724.
- hydrogenphosphate + Trehalose <=> beta D-Glucose 1-phosphate + D-glucose in the cytosol. alpha,alpha-Trehalose:orthophosphate beta-D-glucosyltransferase (EC 2.4.1.64), encoded by BD08_RS17330 and BD08_RS17330. MetaNetX MNXR93767.
- 2 Sucrose <=> 1F-beta-D-Fructosylsucrose + D-glucose in the cytosol. Sucrose:sucrose 1F-beta-D-fructosyltransferase, encoded by WP_001297200.1 or BD08_RS19270.
- ATP + cellobiose => 6-Phospho-beta-D-glucosyl-(1,4)-D-glucose + ADP + proton in the cytosol. beta-glucoside kinase, cellobiose kinase, encoded by BD08_RS18470 or WP_001116556.1. MetaNetX MNXR26477.
- ADP alpha-D-glucoside(2-) => ADP + Glycogen + proton in the cytosol. glycogen synthase (ADPGlc) (EC 2.4.1.21), encoded by BD08_RS05465. MetaNetX MNXR80378.
- Glycogen + hydrogenphosphate => D-Glucose 1-phosphate in the cytosol. glycogen phosphorylase, encoded by (WP_000081909.1 or BD08_RS05535) or (WP_000993449.1 or BD08_RS05470). MetaNetX MNXR93939.
- 3-Phospho-D-glyceroyl phosphate + D-Glucose 1-phosphate => 3-Phospho-D-glycerate + Alpha-D-Glucose 1,6-bisphosphate in the cytosol. 3 phospho D glyceroyl phosphate alpha D glucose 1 phosphate 6 phosphotransferase, encoded by BD08_RS04765.
- 2 D-Glucose 1-phosphate + proton => Alpha-D-Glucose 1,6-bisphosphate + D-glucose in the cytosol. D Glucose 1 phosphate D glucose 1 phosphate 6 phosphotransferase irreversible, encoded by WP_001296796.1.
- maltopentaose + hydrogenphosphate <=> D-Glucose 1-phosphate + Maltotetraose in the cytosol. Maltodextrin phosphorylase (maltopentaose) (EC 2.4.1.1), encoded by BD08_RS05535 or WP_000081909.1. MetaNetX MNXR83380.
- Maltohexaose + hydrogenphosphate <=> D-Glucose 1-phosphate + maltopentaose in the cytosol. Maltodextrin phosphorylase (maltohexaose) (EC 2.4.1.1), encoded by WP_000081909.1 or BD08_RS05535. MetaNetX MNXR39735.
- maltoheptaose + hydrogenphosphate <=> D-Glucose 1-phosphate + Maltohexaose in the cytosol. Maltodextrin phosphorylase (maltoheptaose) (EC 2.4.1.1), encoded by BD08_RS05535 or WP_000081909.1. MetaNetX MNXR39736.
- Maltose + Maltohexaose => D-glucose + maltoheptaose in the cytosol. Amylomaltase (maltohexaose) (EC 2.4.1.25), encoded by BD08_RS05540. MetaNetX MNXR94166.
- Maltose + maltopentaose => D-glucose + Maltohexaose in the cytosol. Amylomaltase (maltopentaose) (EC 2.4.1.25), encoded by BD08_RS05540. MetaNetX MNXR94165.
- Maltose + Maltotetraose => D-glucose + maltopentaose in the cytosol. Amylomaltase (maltotetraose) (EC 2.4.1.25), encoded by BD08_RS05540. MetaNetX MNXR94164.
- Water + Maltose 6-phosphate => D-Glucose 6-phosphate + D-glucose in the cytosol. maltose-6-phosphate hydrolase (EC 3.2.1.122), no gene assigned. MetaNetX MNXR93691.
- D-Glucose 6-phosphate + UDPglucose => proton + alpha,alpha-Trehalose 6-phosphate + UDP in the cytosol. alpha,alpha-trehalose-phosphate synthase (UDP-forming) (EC 2.4.1.15), encoded by BD08_RS14325. MetaNetX MNXR69996.
- Water + alpha,alpha-Trehalose 6-phosphate => D-Glucose 6-phosphate + D-glucose in the cytosol. trehalose-6-phosphate hydrolase (EC 3.2.1.93), encoded by BD08_RS01100. MetaNetX MNXR93690.
- Water + alpha,alpha-Trehalose 6-phosphate => hydrogenphosphate + Trehalose in the cytosol. trehalose-phosphatase (EC 3.1.3.12), encoded by WP_001295645.1 or BD08_RS14320. MetaNetX MNXR5121.
- Trehalose <=> Maltose in the cytosol. maltose trehalose isomerase (EC 5.4.99.16), encoded by BD08_RS08180 or WP_000073248.1. MetaNetX MNXR3648.
- Maltose + maltotriose => D-glucose + Maltotetraose in the cytosol. Amylomaltase (maltotriose) (EC 2.4.1.25), encoded by BD08_RS05540. MetaNetX MNXR94163.
- Water + Maltose => 2 D-glucose in the cytosol. Alpha-Glucosidase (EC 3.2.1.20), encoded by (WP_000695500.1 or WP_000380847.1) or BD08_RS21850 or (BD08_RS20405 or WP_000648966.1). KEGG R00028; MetaNetX MNXR101350.
- Acetyl-CoA + Maltose <=> Acetyl-maltose + Coenzyme A in the cytosol. maltose O-acetyltransferase (EC 2.3.1.79), encoded by WP_000102564.1 or BD08_RS21560. MetaNetX MNXR3392.
- Water + Trehalose => 2 D-glucose in the cytosol. Alpha, Alpha-Trehalase (EC 3.2.1.28), encoded by (WP_000841709.1 or WP_000934231.1 or BD08_RS18095) or BD08_RS05035 or (BD08_RS15965 or WP_000945880.1). KEGG R06103; MetaNetX MNXR95163.
- Water + UDPglucose => D-Glucose 1-phosphate + 2 proton + UMP in the cytosol. UDPglucose Pyrophosphohydrolase (EC 3.6.1.45, 3.6.1.8, 3.6.1.9), encoded by BD08_RS21445. KEGG R00287; MetaNetX MNXR105070.

Genes: BD08_RS05540, WP_000871517.1, BD08_RS18470, WP_001116556.1, BD08_RS04765, WP_001296796.1, WP_000081909.1, BD08_RS05535, WP_000993449.1, BD08_RS05470, BD08_RS05465, WP_000695500.1, WP_000380847.1, BD08_RS21850, BD08_RS20405, WP_000648966.1, WP_000102564.1, BD08_RS21560, BD08_RS17330, BD08_RS08180, WP_000073248.1, WP_001297200.1, BD08_RS19270, BD08_RS01100, WP_001295645.1, BD08_RS14320, BD08_RS14325, WP_000841709.1, WP_000934231.1, BD08_RS18095, BD08_RS05035, BD08_RS15965, WP_000945880.1, BD08_RS21445